1946066.0 (lanl/friendlyNets): Purine metabolism
Organism: Atopobium sp. UBA2090
61 reactions and 40 genes.
The model file names no subsystems; reactions are grouped by the subsystem or pathway that their identifiers have in BiGG, VMH, KEGG or MetaCyc, so a group may be only a fragment of its pathway.

1. XTP pyrophosphohydrolase, EC 3.6.1.-, 3.6.1.19, 3.6.1.66
   XTP + H2O → XMP + PPi + 2 H+  (cytosol)
   Genes: QUC03524.1

2. Xanthosine-5'-phosphate:L-glutamine amido-ligase (AMP-forming), EC 6.3.5.2
   H2O + ATP + L-Glutamine + XMP → PPi + AMP + L-Glutamate + 3 H+ + GMP  (cytosol)
   Genes: QUC03103.1 or QUC03103.1

3. Guanosine 5'-monophosphate phosphohydrolase, EC 3.1.3.5
   GMP + H2O → Guanosine + Phosphate  (cytosol)
   Genes: QUC03512.1

4. guanosine:phosphate alpha-D-ribosyltransferase, EC 2.4.2.1, 2.4.2.15
   Phosphate + Guanosine ⇌ Guanine + Ribose 1-phosphate  (cytosol)
   Genes: QUC03973.1 or QUC04131.1

5. GMP:diphosphate 5-phospho-alpha-D-ribosyltransferase, EC 2.4.2.22, 2.4.2.7, 2.4.2.8
   PRPP + Guanine → PPi + H+ + GMP  (cytosol)
   Genes: QUC03273.1

6. ATP:GMP phosphotransferase, EC 2.7.4.8
   ATP + H+ + GMP ⇌ ADP + GDP  (cytosol)
   Genes: QUC02100.1

7. Deoxyguanosine:orthophosphate ribosyltransferase, EC 2.4.2.1, 2.4.2.4
   Phosphate + Deoxyguanosine ⇌ Guanine + deoxyribose-1-phosphate  (cytosol)
   Genes: QUC03973.1 or QUC04131.1

8. Guanine aminohydrolase, EC 3.5.4.3
   H2O + H+ + Guanine → NH3 + XAN  (cytosol)
   Genes: QUC04310.1

9. hypoxanthine:NAD+ oxidoreductase, EC 1.17.1.4
   NAD + H2O + HYXN ⇌ NADH + XAN + H+  (cytosol)
   Genes: QUC04266.1 or QUC04267.1 or QUC04264.1 or QUC04264.1 or QUC04265.1

10. xanthine:NAD+ oxidoreductase, EC 1.1.1.204, 1.17.1.4
   H2O + NAD + XAN → Urate + NADH + H+  (cytosol)
   Genes: (QUC04264.1 or QUC04265.1) and (QUC04267.1 or QUC04264.1) and QUC04266.1

11. Xanthosine ribohydrolase, EC 3.2.2.1, 3.2.2.8
   Xanthosine + H2O ⇌ D-Ribose + XAN  (cytosol)
   Genes: QUC04476.1

12. Inosine ribohydrolase, EC 3.2.2.1, 3.2.2.2, 3.2.2.8
   H2O + Inosine ⇌ D-Ribose + HYXN  (cytosol)
   Genes: QUC04476.1

13. Guanosine ribohydrolase, EC 3.2.2.1, 3.2.2.8
   H2O + Guanosine ⇌ D-Ribose + Guanine  (cytosol)
   Genes: QUC04476.1

14. IMP:diphosphate phospho-D-ribosyltransferase, EC 2.4.2.8
   PRPP + HYXN → IMP + PPi + H+  (cytosol)
   Genes: QUC03273.1

15. IMP:L-aspartate ligase (GDP-forming), EC 6.3.4.4
   GTP + L-Aspartate + IMP → Phosphate + GDP + 2 H+ + Adenylosuccinate  (cytosol)
   Genes: QUC03476.1

16. N6-(1,2-dicarboxyethyl)AMP AMP-lyase (fumarate-forming), EC 4.3.2.2
   Adenylosuccinate ⇌ Fumarate + AMP  (cytosol)
   Genes: QUC03447.1 or QUC03447.1

17. 1-(5'-Phosphoribosyl)-5-amino-4-(N-succinocarboxamide)-imidazole AMP-lyase, EC 4.3.2.2
   SAICAR ⇌ H+ + Fumarate + AICAR  (cytosol)
   Genes: QUC03447.1

18. 1-(5'-Phosphoribosyl)-5-amino-4-imidazolecarboxamide:pyrophosphate phosphoribosyltransferase, EC 2.4.2.7
   AICAR + PPi + H+ ⇌ 5-Amino-4-imidazolecarboxyamide + PRPP  (cytosol)
   Genes: QUC02143.1

19. AMP:diphosphate phospho-D-ribosyltransferase, EC 2.4.2.7, 2.4.2.8
   PRPP + Adenine → PPi + AMP + H+  (cytosol)
   Genes: QUC02143.1

20. 5-phosphoribosylamine:diphosphate phospho-alpha-D-ribosyltransferase (glutamate-amidating), EC 2.4.2.14
   H2O + L-Glutamine + PRPP → 5-Phosphoribosylamine + PPi + L-Glutamate + H+  (cytosol)
   Genes: QUC03483.1

21. 5-Phospho-D-ribosylamine:glycine ligase (ADP-forming), EC 6.3.4.13
   ATP + Glycine + 5-Phosphoribosylamine → ADP + Phosphate + H+ + GAR  (cytosol)
   Genes: QUC03477.1

22. 10-Formyltetrahydrofolate:5'-phosphoribosylglycinamide formyltransferase, EC 2.1.2.2
   10-Formyltetrahydrofolate + GAR ⇌ H+ + Tetrahydrofolate + N-Formyl-GAR  (cytosol)
   Genes: QUC03485.1

23. 10-Formyltetrahydrofolate:5'-phosphoribosyl-5-amino-4-imidazolecarboxamide formyltransferase, EC 2.1.2.3
   10-Formyltetrahydrofolate + AICAR ⇌ Tetrahydrofolate + FAICAR  (cytosol)
   Genes: QUC03902.1

24. IMP 1,2-hydrolase (decyclizing), EC 2.1.2.3, 3.5.4.10
   H2O + IMP ⇌ FAICAR  (cytosol)
   Genes: QUC03903.1

25. 5'-Phosphoribosylformylglycinamide:L-glutamine amido-ligase (ADP-forming), EC 6.3.5.3
   H2O + ATP + L-Glutamine + N-Formyl-GAR → ADP + Phosphate + L-Glutamate + H+ + 5'-Phosphoribosylformylglycinamidine  (cytosol)
   Genes: QUC02923.1 and QUC02923.1

26. 2-(Formamido)-N1-(5-phosphoribosyl)acetamidine cyclo-ligase (ADP-forming), EC 6.3.3.1
   5'-Phosphoribosylformylglycinamidine + ATP → AIR + ADP + Phosphate + H+  (cytosol)
   Genes: QUC03484.1

27. XMP:pyrophosphate phosphoribosyltransferase, EC 2.4.2.22, 2.4.2.8
   PRPP + XAN → PPi + H+ + XMP  (cytosol)
   Genes: QUC04325.1

28. Xanthosine 5'-phosphate phosphohydrolase, EC 3.1.3.5
   H2O + XMP → Phosphate + Xanthosine  (cytosol)
   Genes: QUC03512.1

29. Xanthosine:orthophosphate ribosyltransferase, EC 2.4.2.-, 2.4.2.1
   Phosphate + Xanthosine ⇌ XAN + Ribose 1-phosphate  (cytosol)
   Genes: QUC03973.1 or QUC04131.1

30. inosine:phosphate alpha-D-ribosyltransferase, EC 2.4.2.1, 2.4.2.15
   Phosphate + Inosine ⇌ Ribose 1-phosphate + HYXN  (cytosol)
   Genes: QUC03973.1 or QUC04131.1

31. Deoxyinosine:orthophosphate ribosyltransferase, EC 2.4.2.1, 2.4.2.4
   Deoxyinosine + Phosphate ⇌ HYXN + deoxyribose-1-phosphate  (cytosol)
   Genes: QUC03973.1 or QUC04131.1

32. Deoxyadenosine:orthophosphate ribosyltransferase, EC 2.4.2.1
   Deoxyadenosine + Phosphate ⇌ Adenine + deoxyribose-1-phosphate  (cytosol)
   Genes: QUC03973.1 or QUC04131.1

33. Adenine aminohydrolase, EC 3.5.4.2
   H2O + H+ + Adenine → NH3 + HYXN  (cytosol)
   Genes: QUC03005.1

34. Adenosine:phosphate alpha-D-ribosyltransferase, EC 2.4.2.1
   Adenosine + Phosphate ⇌ Adenine + Ribose 1-phosphate  (cytosol)
   Genes: QUC03973.1 or QUC04131.1

35. IMP:NAD+ oxidoreductase, EC 1.1.1.205
   H2O + NAD + IMP ⇌ NADH + H+ + XMP  (cytosol)
   Genes: QUC02073.1

36. Inosine 5'-monophosphate phosphohydrolase, EC 3.1.3.5, 3.1.3.99
   H2O + IMP → Phosphate + Inosine  (cytosol)
   Genes: QUC03512.1

37. guanosine-3',5'-bis(diphosphate) 3'-diphosphohydrolase, EC 3.1.7.2
   Guanosine 3',5'-bis(diphosphate) + H2O → PPi + GDP  (cytosol)
   Genes: QUC02028.1

38. Inosine 5'-triphosphate pyrophosphohydrolase, EC 3.6.1.-, 3.6.1.19, 3.6.1.8
   ITP + H2O → PPi + 2 H+ + IMP  (cytosol)
   Genes: QUC03524.1

39. ATP:AMP phosphotransferase, EC 2.7.4.3
   ATP + AMP + H+ ⇌ 2 ADP  (cytosol)
   Genes: QUC03797.1

40. 2'-Deoxyguanosine 5'-triphosphate:oxydized-thioredoxin 2'-oxidoreductase, EC 1.17.4.2
   GTP + trdrd → H2O + dGTP + trdox  (cytosol)
   Genes: QUC02485.1

41. dGTP:pyruvate 2-O-phosphotransferase, EC 2.7.1.40
   dGTP + Pyruvate ⇌ dGDP + Phosphoenolpyruvate + H+  (cytosol)
   Genes: QUC04431.1

42. dATP:pyruvate 2-O-phosphotransferase, EC 2.7.1.40
   Pyruvate + dATP ⇌ Phosphoenolpyruvate + H+ + dADP  (cytosol)
   Genes: QUC04431.1

43. ATP:dAMP phosphotransferase, EC 2.7.4.11, 2.7.4.3
   dAMP + ATP + H+ ⇌ ADP + dADP  (cytosol)
   Genes: QUC03797.1

44. ATP:(d)GMP phosphotransferase, EC 2.7.4.12, 2.7.4.8
   ATP + H+ + dGMP ⇌ ADP + dGDP  (cytosol)
   Genes: QUC02100.1

45. 2'-Deoxyguanosine 5'-triphosphate diphosphohydrolase, EC 3.6.1.-, 3.6.1.19
   H2O + dGTP → PPi + 2 H+ + dGMP  (cytosol)
   Genes: QUC02861.1

46. 2'-Deoxyguanosine 5'-monophosphate phosphohydrolase, EC 3.1.3.5
   dGMP + H2O → Deoxyguanosine + Phosphate  (cytosol)
   Genes: QUC03512.1

47. 5-carboxyamino-1-(5-phospho-D-ribosyl)imidazole carboxymutase, EC 5.4.99.18
   5-phosphoribosyl-5-carboxyaminoimidazole ⇌ 5'-Phosphoribosyl-4-carboxy-5-aminoimidazole  (cytosol)
   Genes: QUC03480.1

48. 1-(5-Phosphoribosyl)-5-amino-4-carboxyimidazole:L-aspartate ligase (ADP-forming), EC 6.3.2.6
   5'-Phosphoribosyl-4-carboxy-5-aminoimidazole + ATP + L-Aspartate → SAICAR + ADP + Phosphate + H+  (cytosol)
   Genes: QUC04836.1

49. ADPribose ribophosphohydrolase, EC 3.6.1.-, 3.6.1.13, 3.6.1.21
   ADPribose + H2O → AMP + 2 H+ + ribose-5-phosphate  (cytosol)
   Genes: QUC02774.1 or QUC03478.1 or QUC04746.1

50. ATP:sulfate adenylyltransferase, EC 2.7.7.4
   ATP + Sulfate → PPi + APS  (cytosol)
   Genes: QUC02850.1 or QUC02849.1

51. GTP:pyruvate 2-O-phosphotransferase, EC 2.7.1.40
   Pyruvate + GTP → GDP + Phosphoenolpyruvate + H+  (cytosol)
   Genes: QUC04431.1

52. ATP:GTP 3'-diphosphotransferase, EC 2.7.6.5
   ATP + GTP → Guanosine 5'-triphosphate,3'-diphosphate + AMP + 2 H+  (cytosol)
   Genes: QUC02028.1

53. GTP phosphohydrolase (vesicle-releasing), EC 3.6.1.15, 3.6.1.5, 3.6.5.1
   H2O + GTP → Phosphate + GDP + H+  (cytosol)
   Genes: QUC04434.1

54. 2'-Deoxyadenosine 5'-monophosphate phosphohydrolase, EC 3.1.3.5
   H2O + dAMP → Phosphate + Deoxyadenosine  (cytosol)
   Genes: QUC03512.1

55. GTP diphosphohydrolase (diphosphate-forming), EC 3.6.1.19, 3.6.1.8
   H2O + GTP → PPi + 2 H+ + GMP  (cytosol)
   Genes: QUC02861.1

56. 2'-Deoxyguanosine 5'-diphosphate:oxidized-thioredoxin 2'-oxidoreductase, EC 1.17.4.1
   GDP + trdrd → H2O + dGDP + trdox  (cytosol)
   Genes: QUC04110.1

57. ATP diphosphohydrolase (diphosphate-forming), EC 3.6.1.8
   H2O + ATP → PPi + AMP + 2 H+  (cytosol)
   Genes: QUC02861.1

58. 2'-Deoxyinosine-5'-triphosphate pyrophosphohydrolase, EC 3.6.1.-, 3.6.1.19
   dITP + H2O → dIMP + PPi + 2 H+  (cytosol)
   Genes: QUC03524.1

59. 2'-Deoxyadenosine 5'-triphosphate:oxydized-thioredoxin 2'-oxidoreductase, EC 1.17.4.2
   ATP + trdrd → H2O + dATP + trdox  (cytosol)
   Genes: QUC02485.1

60. rxn04457
   5-Hydroxy-2-oxo-4-ureido-2,5-dihydro-1H-imidazole-5-carboxylate → (R)-Allantoin + CO2  (cytosol)

61. ATP:GDP phosphotransferase, EC 2.7.4.6
   ATP + GDP → ADP + GTP  (cytosol)

Genes: QUC03273.1, QUC03973.1, QUC04131.1, QUC03447.1, QUC02143.1, QUC04266.1, QUC04267.1, QUC04264.1, QUC04265.1, QUC03524.1, QUC02028.1, QUC03797.1, QUC03005.1, QUC03512.1, QUC04431.1, QUC03103.1, QUC02485.1, QUC04476.1, QUC03483.1, QUC03476.1, QUC02100.1, QUC04836.1, QUC04325.1, QUC03903.1, QUC03480.1, QUC02774.1, QUC03478.1, QUC04746.1, QUC03477.1, QUC02850.1, QUC02849.1, QUC03484.1, QUC03902.1, QUC02073.1, QUC04434.1, QUC02861.1, QUC02923.1, QUC04110.1, QUC04310.1, QUC03485.1